Pathway: Homologous recombination - Magnetospirillum gryphiswaldense MSR-1 v2
KEGG pathway mgy03440
Organism: Magnetospirillum gryphiswaldense MSR-1 v2 (Prokaryotes > Bacteria > Alphaproteobacteria > Magnetospirillum)
Projected from a reference pathway through KEGG orthologs, so not all of it need apply to this organism.
Only part of this genome's gene assignments is listed here.
Class: Genetic Information Processing > Replication and repair

[Genes]
- pnp (MGMSRv2__3657): polyribonucleotide nucleotidyltransferase [K00962; EC 2.7.7.8]
- ruvC (MGMSRv2__0775): crossover junction endodeoxyribonuclease RuvC [K01159; EC 3.1.21.10]
- dnaB (MGMSRv2__1493): replicative DNA helicase [K02314; EC 5.6.2.3]
- dnaG (MGMSRv2__3017): DNA primase [K02316; EC 2.7.7.101]
- polA (MGMSRv2__3112): DNA polymerase I [K02335; EC 2.7.7.7]
- dnaE (MGMSRv2__1114): DNA polymerase III subunit alpha [K02337; EC 2.7.7.7]
- dnaN (MGMSRv2__0002): DNA polymerase III subunit beta [K02338; EC 2.7.7.7]
- holC (MGMSRv2__4005): DNA polymerase III subunit chi [K02339; EC 2.7.7.7]
- dnaQ (MGMSRv2__3308): DNA polymerase III: epsilon subunit, 3-5 exonucleolytic proofreading function [K02342; EC 2.7.7.7]
- dnaX (MGMSRv2__2690): DNA polymerase III subunit gamma/tau [K02343; EC 2.7.7.7]
- ruvA (MGMSRv2__0776): holliday junction DNA helicase RuvA [K03550]
- ruvB (MGMSRv2__0777): holliday junction DNA helicase RuvB [K03551; EC 5.6.2.4]
- recA (MGMSRv2__2987): recombination protein RecA [K03553]
- recX (MGMSRv2__2680): regulatory protein [K03565]
- RecO (MGMSRv2__1088): DNA repair protein RecO (recombination protein O) [K03584]
- recF (MGMSRv2__0003): DNA replication and repair protein RecF [K03629]
- recN (MGMSRv2__2506): DNA repair protein RecN (Recombination protein N) [K03631]
- recQ (MGMSRv2__0557): ATP-dependent DNA helicase RecQ [K03654; EC 5.6.2.4]
- recG (MGMSRv2__1183): ATP-dependent DNA helicase RecG [K03655; EC 5.6.2.4]
- uvrD (MGMSRv2__3850): ATP-dependent DNA helicase UvrD/PcrA/SRS2 [K03657; EC 5.6.2.4]
- priA (MGMSRv2__3886): primosomal protein N' (replication factor Y) (superfamily II helicase) [K04066; EC 5.6.2.4]
- recR (MGMSRv2__2688): recombination protein RecR [K06187]
- MGMSRv2__3878: Inactivated superfamily I helicase [K16899; EC 5.6.2.4, 3.1.-.-]
